One subsystem of Lactobacillus jensenii IM18-1 (Tjmoutinho/Lactobacillus), a genome-scale metabolic model of Lactobacillus jensenii: 3 reactions and 2 genes.
The model file names no subsystems; reactions are grouped by the subsystem or pathway that their identifiers have in BiGG, VMH, KEGG or MetaCyc, so a group may be only a fragment of its pathway.

- NAD + 4-Hydroxy-5-phenyltetrahydro-1,3-oxazin-2-one ⇌ NADH + H+ + 5-Phenyl-1,3-oxazinane-2,4-dione in the cytosol. 4-hydroxy-5-phenyltetrahydro-1,3-oxazin-2-one:NAD+ oxidoreductase (EC 1.1.1.1), encoded by 1434653_._3_._peg_._129 or 1434653_._3_._peg_._719.
- NADH + H+ + Aldophosphamide ⇌ NAD + Alcophosphamide in the cytosol. alcophosphamide:NAD+ oxidoreductase (EC 1.1.1.1), encoded by 1434653_._3_._peg_._129 or 1434653_._3_._peg_._719.
- NAD + 2-Phenyl-1,3-propanediol monocarbamate ⇌ NADH + H+ + 3-Carbamoyl-2-phenylpropionaldehyde in the cytosol. 2-phenyl-1,3-propanediol monocarbamate:NAD+ oxidoreductase (EC 1.1.1.1), encoded by 1434653_._3_._peg_._129 or 1434653_._3_._peg_._719.

Genes: 1434653_._3_._peg_._129, 1434653_._3_._peg_._719

Subsystem: Drug metabolism - cytochrome P450